One subsystem of AGORA2 Salmonella enterica subsp enterica serovar Montevideo str 19N, a genome-scale metabolic model of Salmonella enterica subsp enterica serovar Montevideo str 19N, version 2.01: 23 reactions and 18 genes.

1. oxidoreductase, EC 1.14.13.-
   2-Octaprenyl-3-methyl-6-methoxy-1,4-benzoquinone + NADPH + O2 -> H2O + NADP+ + 2-Octaprenyl-3-methyl-5-hydroxy-6-methoxy-1,4-benzoquinone  (cytosol)
   Genes: 763919.3.2781_16.peg
   MetaNetX MNXR60025

2. 3-demethylubiquinone-9 3-o-methyltransferase, EC 2.1.1.64
   S-Adenosyl-L-methionine + 2-Octaprenyl-3-methyl-5-hydroxy-6-methoxy-1,4-benzoquinone <-> S-Adenosyl-L-homocysteine + Ubiquinone-8  (cytosol)
   Genes: 763919.3.2063_11.peg or 763919.3.2063_11.peg or 763919.3.2370_11.peg or 763919.3.2370_11.peg
   MetaNetX MNXR85363

3. S-adenosylmethione:2-demthylmenaquinone methyltransferase (menaquinone 8)
   2-Demethylmenaquinone 8 + S-Adenosyl-L-methionine <-> S-Adenosyl-L-homocysteine + H+ + Menaquinone 8  (cytosol)
   Genes: 763919.3.4193.peg
   MetaNetX MNXR68360

4. S-adenosylmethione:2-demthylmenaquinole methyltransferase (menaquinone 8), EC 2.1.1.163
   2-Demethylmenaquinol 8 + S-Adenosyl-L-methionine -> S-Adenosyl-L-homocysteine + H+ + Menaquinol 8  (cytosol)
   MetaNetX MNXR710

5. Chorismate pyruvate lyase, EC 4.1.3.40
   chorismate -> 4-hydroxybenzoate + Pyruvate  (cytosol)
   Genes: 763919.3.1766_1.peg
   MetaNetX MNXR1161

6. Hydroxybenzoate octaprenyltransferase, EC 2.5.1.39
   4-hydroxybenzoate + all-trans-Octaprenyl diphosphate -> 3-Octaprenyl-4-hydroxybenzoate + Diphosphate  (cytosol)
   Genes: 763919.3.1767_4.peg
   MetaNetX MNXR55621

7. Octaprenyl-hydroxybenzoate decarboxylase, EC 4.1.1.-
   3-Octaprenyl-4-hydroxybenzoate + H+ -> 2-Octaprenylphenol + CO2  (cytosol)
   Genes: 763919.3.4201_6.peg
   MetaNetX MNXR3978

8. 2-Octaprenylphenol hydroxylase (anaerobic)
   2-Octaprenylphenol + 2 ATP + 3 H2O + NAD+ -> 2-Octaprenyl-6-hydroxyphenol + 2 ADP + 3 H+ + NADH + 2 phosphate  (cytosol)
   MetaNetX MNXR3981

9. 2-octaprenyl-6-hydroxyphenol methylase, EC 2.1.1.222, 2.1.1.64
   2-Octaprenyl-6-hydroxyphenol + S-Adenosyl-L-methionine -> 2-Octaprenyl-6-methoxyphenol + S-Adenosyl-L-homocysteine + H+  (cytosol)
   Genes: 763919.3.2063_11.peg or 763919.3.2063_11.peg or 763919.3.2370_11.peg or 763919.3.2370_11.peg
   MetaNetX MNXR3953

10. 2-octaprenyl-6-methoxyphenol hydroxylase, EC 1.14.13.-
   2-Octaprenyl-6-methoxyphenol + O2 -> 2-Octaprenyl-6-methoxy-1,4-benzoquinone + H2O  (cytosol)
   Genes: 763919.3.3993.peg
   MetaNetX MNXR80794

11. 2-octaprenyl-6-methoxyphenol hydroxylase (anaerobic), EC 1.14.13.-
   2-Octaprenyl-6-methoxyphenol + 2 ATP + 3 H2O + NAD+ -> 2-Octaprenyl-6-methoxy-1,4-benzoquinol + 2 ADP + 3 H+ + NADH + 2 phosphate  (cytosol)

12. 2-Octaprenyl-6-methoxy-benzoquinol methylase, EC 2.1.1.201
   2-Octaprenyl-6-methoxy-1,4-benzoquinol + S-Adenosyl-L-methionine -> 2-Octaprenyl-3-methyl-6-methoxy- 1,4-benzoquinol + S-Adenosyl-L-homocysteine + H+  (cytosol)
   MetaNetX MNXR69584

13. 2-Octaprenyl-3-methyl-6-methoxy-1,4-benzoquinol hydroxylase (anaerobic), EC 1.14.13.-
   2-Octaprenyl-3-methyl-6-methoxy- 1,4-benzoquinol + 2 ATP + 3 H2O + NAD+ -> 2-Octaprenyl-3-methyl-5-hydroxy-6-methoxy-1,4-benzoquinol + 2 ADP + 3 H+ + NADH + 2 phosphate  (cytosol)
   MetaNetX MNXR69587

14. 3-Dimethylubiquinonol 3-methyltransferase, EC 2.1.1.64
   2-Octaprenyl-3-methyl-5-hydroxy-6-methoxy-1,4-benzoquinol + S-Adenosyl-L-methionine -> S-Adenosyl-L-homocysteine + H+ + Ubiquinol-8  (cytosol)
   MetaNetX MNXR1632

15. isochorismate synthase, EC 5.4.99.6
   chorismate <-> Isochorismate  (cytosol)
   Genes: 763919.3.2340.peg
   MetaNetX MNXR3070

16. 2-succinyl-5-enolpyruvyl-6-hydroxy-3-cyclohexene-1-carboxylic-acid synthase, EC 2.2.1.9
   2-Oxoglutarate + H+ + Isochorismate -> 2-Succinyl-5-enolpyruvyl-6-hydroxy-3-cyclohexene-1-carboxylate + CO2  (cytosol)
   Genes: 763919.3.2341.peg
   MetaNetX MNXR57284

17. 2-succinyl-6-hydroxy-2,4-cyclohexadiene-1-carboxylate synthase, EC 4.2.99.20
   2-Succinyl-5-enolpyruvyl-6-hydroxy-3-cyclohexene-1-carboxylate -> 2-Succinyl-6-hydroxy-2,4-cyclohexadiene-1-carboxylate + Pyruvate  (cytosol)
   Genes: 763919.3.2342.peg
   MetaNetX MNXR57288

18. O-succinylbenzoate-CoA synthase, EC 4.2.1.-
   2-Succinyl-6-hydroxy-2,4-cyclohexadiene-1-carboxylate -> H2O + o-Succinylbenzoate  (cytosol)
   Genes: 763919.3.2344.peg
   MetaNetX MNXR4945

19. o-succinylbenzoate-CoA ligase, EC 6.2.1.26
   ATP + CoA + o-Succinylbenzoate -> AMP + Diphosphate + O-Succinylbenzoyl-CoA  (cytosol)
   Genes: 763919.3.2345.peg
   MetaNetX MNXR4944

20. 1,4-dihydroxy-2-naphthoyl-CoA synthase
   H+ + O-Succinylbenzoyl-CoA -> 1,4-Dihydroxy-2-naphthoyl-CoA + H2O  (cytosol)
   Genes: SEEM19N_RS11445 or SEEM19N_RS19165

21. 1,4-dihydroxy-2-naphthoyl-CoA hydrolase
   1,4-Dihydroxy-2-naphthoyl-CoA + H2O -> CoA + 1,4-Dihydroxy-2-naphthoate + H+  (cytosol)
   Genes: 763919.3.1591.peg

22. 1,4-dihydroxy-2-naphthoate octaprenyltransferase
   1,4-Dihydroxy-2-naphthoate + all-trans-Octaprenyl diphosphate -> 2-Demethylmenaquinone 8 + CO2 + H+ + Diphosphate  (cytosol)
   Genes: 763919.3.4554.peg

23. naphthoate synthase, EC 4.1.3.36
   O-Succinylbenzoyl-CoA -> CoA + 1,4-Dihydroxy-2-naphthoate  (cytosol)
   Genes: 763919.3.2343.peg
   MetaNetX MNXR3857

Genes: 763919.3.2781_16.peg, 763919.3.3993.peg, 763919.3.4193.peg, 763919.3.1766_1.peg, 763919.3.4554.peg, SEEM19N_RS11445, SEEM19N_RS19165, 763919.3.2063_11.peg, 763919.3.2370_11.peg, 763919.3.1767_4.peg, 763919.3.2340.peg, 763919.3.1591.peg, 763919.3.2343.peg, 763919.3.4201_6.peg, 763919.3.2341.peg, 763919.3.2342.peg, 763919.3.2345.peg, 763919.3.2344.peg

Subsystem: Ubiquinone and other terpenoid-quinone biosynthesis